Arginine Biosynthesis extended | Arginine Biosynthesis in Lacticaseibacillus rhamnosus GG
Subsystem of Lactobacillus_rhamnosus_GG_SEED_model (chan-csu/modelEcnLggExoMetabolomes), a genome-scale metabolic model of Lacticaseibacillus rhamnosus GG. It holds 3 reactions and 4 genes.

- H2O + N-Acetylornithine <-> Acetate + Ornithine in the cytosol. N2-Acetyl-L-ornithine amidohydrolase (EC 3.5.1.14, 3.5.1.16), encoded by LGG_RS08875 or LGG_RS05725. PROTEIN_ASSOCIATION:(LGG_RS08875 or LGG_RS05725)
- ATP + L-Aspartate + Citrulline -> PPi + 2 H+ + AMP + L-Argininosuccinate in the cytosol. L-Citrulline:L-aspartate ligase (AMP-forming) (EC 6.3.4.5), encoded by LGG_RS13470. PROTEIN_ASSOCIATION:LGG_RS13470
- L-Argininosuccinate <-> L-Arginine + Fumarate in the cytosol. N-(L-Argininosuccinate) arginie-lyase (EC 4.3.2.1), encoded by LGG_RS13475. PROTEIN_ASSOCIATION:LGG_RS13475

Genes: LGG_RS08875, LGG_RS05725, LGG_RS13475, LGG_RS13470